One subsystem of 1950410.0 (lanl/friendlyNets), a genome-scale metabolic model of Bacteroidales bacterium UBA1458: 9 reactions and 6 genes.
The model file names no subsystems; reactions are grouped by the subsystem or pathway that their identifiers have in BiGG, VMH, KEGG or MetaCyc, so a group may be only a fragment of its pathway.

reaction | equation | compartment | EC | gene rule | PMID
NAD-dependent threonine 4-phosphate dehydrogenase | 4-(Phosphonooxy)-threonine + NAD <=> 2-Amino-3-oxo-4-phosphonooxybutyrate + NADH + H+ | cytosol | 1.1.1.262 | MDA3822424.1 | -
4-phospho-D-erythronate:NAD+ 2-oxidoreductase | 4-Phosphoerythronate + NAD <=> 2-Oxo-3-hydroxy-4-phosphobutanoate + NADH + H+ | cytosol | 1.1.1.290 | MDA3823150.1 | -
O-Phospho-4-hydroxy-L-threonine:2-oxoglutarate aminotransferase | 2-Oxoglutarate + 4-(Phosphonooxy)-threonine <=> L-Glutamate + 2-Oxo-3-hydroxy-4-phosphobutanoate | cytosol | 2.6.1.52 | MDA3823593.1 | -
ATP:pyridoxal 5'-phosphotransferase | Pyridoxal + ATP => ADP + Pyridoxal phosphate + H+ | cytosol | 2.7.1.35 | MDA3824141.1 | -
O-Phospho-4-hydroxy-L-threonine phospho-lyase (adding water) | H2O + 4-(Phosphonooxy)-threonine => 4-Hydroxy-L-threonine + Phosphate | cytosol | 4.2.3.1 | MDA3823918.1 | -
ATP:pyridoxine 5'-phosphotransferase | Pyridoxol + ATP => Pyridoxine phosphate + ADP + H+ | cytosol | 2.7.1.-, 2.7.1.35 | MDA3824141.1 | -
Pyridoxine 5-phosphate:oxygen oxidoreductase (deaminating) | O2 + Pyridoxine phosphate => Pyridoxal phosphate + H2O2 | cytosol | 1.4.3.5 | MDA3821860.1 | -
ATP:pyridoxal 5'-phosphotransferase | PM + ATP => ADP + H+ + Pyridoxamine phosphate | cytosol | 2.7.1.35 | MDA3824141.1 | -
Pyridoxamine-5'-phosphate:oxygen oxidoreductase (deaminating) | Pyridoxamine phosphate + H2O + O2 => Pyridoxal phosphate + NH3 + H2O2 | cytosol | 1.4.3.5 | MDA3821860.1 | -

Subsystem: Vitamin B6 metabolism